One subsystem of SRR9220660.asm1 (Gibbons-Lab/2021_microbiome_course_data), a genome-scale metabolic model of an organism or community that the file does not name: 14 reactions and 22 genes.
The model file names no subsystems; reactions are grouped by the subsystem or pathway that their identifiers have in BiGG, VMH, KEGG or MetaCyc, so a group may be only a fragment of its pathway.

1. Alcohol dehydrogenase (butanol) NADP depnedent, EC 1.1.1.-, 1.1.1.1, 1.1.1.188, 1.1.1.2, 1.1.1.21
   Butanol + NADP+ => Butanal + H+ + NADPH  (cytosol)
   Genes: k141_85_20

2. Butanol synthase, EC 1.1.1.-
   Butanal + H+ + NADH <=> 1-Butanol + NAD+  (cytosol)
   Genes: k141_170_61 or k141_463_166 or k141_703_8 or k141_777_11 or k141_85_20 or k141_949_139

3. Butanol synthase (NADPH), EC 1.1.1.-, 1.1.1.1, 1.1.1.188, 1.1.1.2, 1.1.1.21
   Butanal + H+ + NADPH => 1-Butanol + NADP+  (cytosol)
   Genes: k141_831_45 or k141_85_20

4. 3-HYDROXYBUTYRATE-DEHYDROGENASE-RXN, EC 1.1.1.30
   (R)-3-Hydroxybutanoate + NAD+ <=> Acetoacetate + H+ + NADH  (cytosol)
   Genes: k141_700_74

5. BNOCA
   Butanoyl-CoA + H+ + NADPH => Butanal + CoA + NADP+  (cytosol)
   Genes: k141_85_20

6. Butyryl-coA reductase (NADH), EC 1.2.1.10, 1.2.1.57, 1.2.1.87
   Butanoyl-CoA + H+ + NADH => Butanal + CoA + NAD+  (cytosol)
   Genes: k141_85_20

7. R R  butanediol dehydrogenase, EC 1.1.1.4
   R R 2 3 Butanediol + NAD+ <=> R Acetoin + H+ + NADH  (cytosol)
   Genes: k141_170_59 or k141_658_39 or k141_703_162 or k141_74_33 or k141_761_104

8. Acetoin dehydrogenase, EC 1.1.1.303
   R Acetoin + NAD+ => Diacetyl + H+ + NADH  (cytosol)
   Genes: k141_700_74 or k141_703_8

9. ACTD_1
   Diacetyl + NADH + H+ => R Acetoin + NAD+  (cytosol)
   Genes: k141_704_3

10. Acetoin dehydrogenase
   R Acetoin + NADP+ => Diacetyl + H+ + NADPH  (cytosol)
   Genes: k141_700_74 or k141_703_8

11. SAOR
   Diacetyl + NADH + H+ => S-acetoin + NAD+  (cytosol)
   Genes: k141_704_3

12. AAAN
   Acetaldehyde + Acetyl-CoA + H+ + NADH <=> S-acetoin + CoA + NAD+  (cytosol)
   Genes: k141_391_204

13. HCO3 equilibration reaction, EC 4.2.1.1
   CO2 + H2O <=> H+ + Bicarbonate  (cytosol)
   Genes: k141_391_168 or k141_560_11 or k141_761_273 (can also be spontaneous)

14. HMGL_2
   Hydroxymethylglutaryl CoA => Acetoacetate + Acetyl-CoA  (cytosol)
   Genes: k141_463_65 or k141_700_210 or k141_761_187 or k141_839_5

Genes: k141_391_204, k141_700_74, k141_703_8, k141_704_3, k141_85_20, k141_170_59, k141_658_39, k141_703_162, k141_74_33, k141_761_104, k141_170_61, k141_463_166, k141_777_11, k141_949_139, k141_831_45, k141_391_168, k141_560_11, k141_761_273, k141_463_65, k141_700_210, k141_761_187, k141_839_5

Subsystem: Butanoate metabolism